UDP-N-acetylmuramoyl-pentapeptide biosynthesis III (meso-diaminopimelate containing) in an organism or community that the file does not name
Subsystem of GCA_040096145.1 (dienerlab/2026_strain_course), a genome-scale metabolic model of an organism or community that the file does not name. It holds 8 reactions and 7 genes.

- Phosphoenolpyruvate + UDP-N-acetylglucosamine => Phosphate + UDP-N-acetylglucosamine enolpyruvate in the cytosol. Phosphoenolpyruvate:UDP-N-acetyl-D-glucosamine 1-carboxyvinyl-transferase (EC 2.5.1.7), encoded by JBBMFH010000007_1_79. KEGG R00660; MetaNetX MNXR105032.
- H+ + NADH + UDP-N-acetylglucosamine enolpyruvate => NAD + UDP-MurNAc in the cytosol. UDP-N-acetylmuramate:NADP+ oxidoreductase (EC 1.3.1.98), encoded by JBBMFH010000044_1_14. MetaNetX MNXR108012.
- ATP + L-Alanine + UDP-MurNAc => Phosphate + H+ + ADP + UDP-N-acetylmuramoyl-L-alanine in the cytosol. UDP-N-acetylmuramate:L-alanine ligase (ADP-forming) (EC 6.3.2.8), encoded by JBBMFH010000011_1_86. MetaNetX MNXR105039.
- H+ + NADPH + UDP-N-acetylglucosamine enolpyruvate => NADP + UDP-MurNAc in the cytosol. UDP-N-acetylmuramate:NADP+ oxidoreductase (EC 1.3.1.98), encoded by JBBMFH010000044_1_14. MetaNetX MNXR105041.
- ATP + 2 D-Alanine => Phosphate + H+ + ADP + Ala-Ala in the cytosol. D-AlanineD-Alanine ligase (ADP-forming) (EC 6.3.2.4), encoded by JBBMFH010000011_1_87 or JBBMFH010000032_1_21. KEGG R01150; MetaNetX MNXR95678.
- ATP + Ala-Ala + UDP-N-acetylmuramoyl-L-alanyl-D-glutamyl-L-lysine => Phosphate + H+ + ADP + UDP-N-acetylmuramoyl-L-alanyl-D-glutamyl-L-lysyl-D-alanyl-D-alanine in the cytosol. UDP-N-acetylmuramoyl-L-alanyl-D-glutamyl-L-lysine:alanyl-D-alanine ligase (ADP-forming) (EC 6.3.2.10), encoded by JBBMFH010000011_1_81.
- ATP + Ala-Ala + UDP-N-acetylmuramoyl-L-alanyl-D-gamma-glutamyl-meso-2-6-diaminopimelate => Phosphate + H+ + ADP + UDP-N-acetylmuramoyl-L-alanyl-D-glutamyl-6-carboxy-L-lysyl-D-alanyl- D-alanine in the cytosol. UDP-N-acetylmuramoyl-L-alanyl-D-glutamyl-meso-2,6-diaminoheptanedioate:D-alanyl-D-alanine ligase(ADP-forming) (EC 6.3.2.10), encoded by JBBMFH010000011_1_81. KEGG R04617; MetaNetX MNXR109004.
- ATP + meso-2,6-Diaminopimelate + UDP-N-acetylmuramoyl-L-alanyl-D-glutamate => Phosphate + H+ + ADP + UDP-N-acetylmuramoyl-L-alanyl-D-gamma-glutamyl-meso-2-6-diaminopimelate in the cytosol. UDP-N-acetylmuramoyl-L-alanyl-D-glutamate:(L)-meso-2,6-diaminoheptanedioate gamma-ligase (ADP-forming) (EC 6.3.2.13), encoded by JBBMFH010000011_1_80. KEGG R02788; MetaNetX MNXR107722.

Genes: JBBMFH010000007_1_79, JBBMFH010000011_1_87, JBBMFH010000032_1_21, JBBMFH010000011_1_80, JBBMFH010000044_1_14, JBBMFH010000011_1_86, JBBMFH010000011_1_81